Transport in an organism or community that the file does not name
Subsystem of MegaModel for ASV00053 from 10 GCFs (ModelSEED/ProjectNotebooks), a genome-scale metabolic model of an organism or community that the file does not name. It holds 57 reactions and 79 genes.
The model file names no subsystems; reactions are grouped by the subsystem or pathway that their identifiers have in BiGG, VMH, KEGG or MetaCyc, so a group may be only a fragment of its pathway.

- Phosphoenolpyruvate [cytosol] + N-acetyl-D-glucosamine [extracellular space] → N-acetyl-D-glucosamine 6-phosphate(2-) [cytosol] + Pyruvate [cytosol]. N-Acetyl-D-glucosamine transport via PEP:Pyr PTS (EC 2.7.1.69), encoded by unknown genes and SPAF_RS03850. MetaNetX MNXR81468.
- Arbutin [extracellular space] + Phosphoenolpyruvate [cytosol] → Arbutin 6-phosphate [cytosol] + Pyruvate [cytosol]. arbutin transport via PEP:Pyr PTS, encoded by unknown genes and SPAF_RS03850. MetaNetX MNXR27756.
- L-arabinose [extracellular space] + ATP [cytosol] + Water [cytosol] → ADP [cytosol] + L-arabinose [cytosol] + proton [cytosol] + hydrogenphosphate [cytosol]. L-arabinose transport via ABC system (EC 3.6.3.17), encoded by ((SPAF_RS01485 or SPAF_RS03245 or SPAF_RS06670) and (SPAF_RS03240 or SPAF_RS06675 or SPAF_RS01480) and (SPAF_RS01490 or SPAF_RS03235 or SPAF_RS06680)) or SPAF_RS02330. MetaNetX MNXR774.
- L-asparagine [extracellular space] + proton [extracellular space] ⇌ L-asparagine [cytosol] + proton [cytosol]. L-asparagine reversible transport via proton symport, no gene assigned. MetaNetX MNXR849.
- Cadmium [cytosol] + ATP [cytosol] + Water [cytosol] → Cadmium [extracellular space] + ADP [cytosol] + proton [cytosol] + hydrogenphosphate [cytosol]. cadmium transport out via ABC system (EC 3.6.3.3, 3.6.3.46), encoded by SPAF_RS08790. MetaNetX MNXR19981.
- Co2+ [cytosol] ⇌ Co2+ [extracellular space]. cobalt transport in/out via permease (no H+), encoded by SPAF_RS03665 or SPAF_RS08390. MetaNetX MNXR82021.
- L-cysteine [extracellular space] + ATP [cytosol] + Water [cytosol] → ADP [cytosol] + L-cysteine [cytosol] + proton [cytosol] + hydrogenphosphate [cytosol]. L-cysteine transport via ABC system (EC 3.6.3.21), encoded by 1114965.3.1583_19.peg. MetaNetX MNXR1366.
- Diacetyl [cytosol] + proton [extracellular space] → Diacetyl [extracellular space] + proton [cytosol]. diacetyl transport out via proton antiport, no gene assigned.
- ATP [cytosol] + Fe3+ [extracellular space] + Water [cytosol] → ADP [cytosol] + Fe3+ [cytosol] + proton [cytosol] + hydrogenphosphate [cytosol]. iron (III) transport via ABC system (EC 3.6.3.30), no gene assigned. MetaNetX MNXR2227.
- D-Fructose [extracellular space] + Phosphoenolpyruvate [cytosol] → D-Fructose 1-phosphate [cytosol] + Pyruvate [cytosol]. D-fructose transport via PEP:Pyr PTS, encoded by SPAF_RS05900 and SPAF_RS05900 and SPAF_RS05900 and unknown gene and SPAF_RS03850. MetaNetX MNXR82881.
- galactitol [extracellular space] + Phosphoenolpyruvate [cytosol] → Galactitol 1-phosphate [cytosol] + Pyruvate [cytosol]. Galactitol transport via PEP:Pyr PTS, encoded by unknown genes and SPAF_RS03850 and unknown gene. MetaNetX MNXR2532.
- ATP [cytosol] + D-Galactose [extracellular space] + Water [cytosol] → ADP [cytosol] + D-Galactose [cytosol] + proton [cytosol] + hydrogenphosphate [cytosol]. D-galactose transport via ABC system (EC 3.6.3.17), no gene assigned. MetaNetX MNXR50923.
- D-Glucosamine [extracellular space] + Phosphoenolpyruvate [cytosol] → D-Glucosamine 6-phosphate [cytosol] + Pyruvate [cytosol]. D-glucosamine transport via PEP:Pyr PTS, encoded by SPAF_RS03850 and unknown gene. MetaNetX MNXR2545.
- ATP [cytosol] + D-glucose [extracellular space] + Water [cytosol] → ADP [cytosol] + D-glucose [cytosol] + proton [cytosol] + hydrogenphosphate [cytosol]. D-glucose transport via ABC system (EC 3.6.3.17), encoded by ((SPAF_RS01485 or SPAF_RS06670 or SPAF_RS03245) and (SPAF_RS01480 or SPAF_RS06675 or SPAF_RS03240) and (SPAF_RS01490 or SPAF_RS03235 or SPAF_RS06680)) or SPAF_RS02330. MetaNetX MNXR93922.
- D-glucose [extracellular space] + Phosphoenolpyruvate [cytosol] → D-Glucose 6-phosphate [cytosol] + Pyruvate [cytosol]. D-glucose transport via PEP:Pyr PTS, encoded by unknown genes and SPAF_RS03850 and unknown gene) or (SPAF_RS08070 and SPAF_RS08070). MetaNetX MNXR93928.
- ATP [cytosol] + glycine betaine [extracellular space] + Water [cytosol] → glycine betaine [cytosol] + ADP [cytosol] + proton [cytosol] + hydrogenphosphate [cytosol]. Glycine betaine transport via ABC system, encoded by SPAF_RS01995 or SPAF_RS02000. MetaNetX MNXR2744.
- ATP [cytosol] + Gly-Cys [extracellular space] + Water [cytosol] → ADP [cytosol] + Gly-Cys [cytosol] + proton [cytosol] + hydrogenphosphate [cytosol]. Gly-Cys ABC transporter, encoded by SPAF_RS02805 or SPAF_RS02795 or SPAF_RS02800 or SPAF_RS03590 or SPAF_RS06580 or SPAF_RS02785 or SPAF_RS03490 or SPAF_RS01970. MetaNetX MNXR29608.
- ATP [cytosol] + Glycyl-L-tyrosine [extracellular space] + Water [cytosol] → ADP [cytosol] + Glycyl-L-tyrosine [cytosol] + proton [cytosol] + hydrogenphosphate [cytosol]. Glycyl-L-tyrosine transport via ABC system, encoded by SPAF_RS02805 or SPAF_RS02795 or SPAF_RS02800 or SPAF_RS06580 or SPAF_RS03590 or SPAF_RS02785 or SPAF_RS03490 or SPAF_RS01970. MetaNetX MNXR29611.
- ATP [cytosol] + Water [cytosol] + Protoheme [extracellular space] → ADP [cytosol] + proton [cytosol] + Protoheme [cytosol] + hydrogenphosphate [cytosol]. Heme transport via ABC system (EC 3.6.3.41), no gene assigned. MetaNetX MNXR76153.
- ATP [cytosol] + Water [cytosol] + L-isoleucine [extracellular space] → ADP [cytosol] + proton [cytosol] + L-isoleucine [cytosol] + hydrogenphosphate [cytosol]. L-isoleucine transport via ABC system, encoded by 1114965.3.1481_24.peg or 1114965.3.1482_25.peg or 1114965.3.1483_26.peg or 1114965.3.1484_23.peg or 1114965.3.1485_22.peg. MetaNetX MNXR3094.
- proton [extracellular space] + L-isoleucine [extracellular space] ⇌ proton [cytosol] + L-isoleucine [cytosol]. L-isoleucine reversible transport via proton symport, encoded by g.3629.peg.1328. MetaNetX MNXR3095.
- Lactose [extracellular space] + Phosphoenolpyruvate [cytosol] → Lactose 6-phosphate [cytosol] + Pyruvate [cytosol]. Lactose transport via PEP:Pyr PTS (EC 2.8.3.1), encoded by SPAF_RS06350 or SPAF_RS06355 or SPAF_RS06350. MetaNetX MNXR3198.
- ATP [cytosol] + Water [cytosol] + L-leucine [extracellular space] → ADP [cytosol] + proton [cytosol] + L-leucine [cytosol] + hydrogenphosphate [cytosol]. L-leucine transport via ABC system, encoded by 1114965.3.1481_24.peg or 1114965.3.1482_25.peg or 1114965.3.1483_26.peg or 1114965.3.1484_23.peg or 1114965.3.1485_22.peg. MetaNetX MNXR3222.
- proton [extracellular space] + L-leucine [extracellular space] ⇌ proton [cytosol] + L-leucine [cytosol]. L-leucine reversible transport via proton symport, encoded by SPAF_RS05165. MetaNetX MNXR3223.
- ATP [cytosol] + Water [cytosol] + Maltohexaose [extracellular space] → ADP [cytosol] + proton [cytosol] + Maltohexaose [cytosol] + hydrogenphosphate [cytosol]. maltohexaose transport via ABC system, encoded by SPAF_RS10045 or SPAF_RS10040. MetaNetX MNXR55687.
- ATP [cytosol] + Water [cytosol] + maltotriose [extracellular space] → ADP [cytosol] + proton [cytosol] + maltotriose [cytosol] + hydrogenphosphate [cytosol]. Maltotriose transport via ABC system (EC 3.6.3), encoded by SPAF_RS10040 and unknown genes and SPAF_RS10045. MetaNetX MNXR55689.
- ATP [cytosol] + Water [cytosol] + Maltose [extracellular space] → ADP [cytosol] + proton [cytosol] + Maltose [cytosol] + hydrogenphosphate [cytosol]. maltose transport via ABC system (EC 3.6.3.19), encoded by ((SPAF_RS03245 or SPAF_RS06670 or SPAF_RS01485) and (SPAF_RS01490 or SPAF_RS06680 or SPAF_RS03235) and (SPAF_RS03240 or SPAF_RS06675 or SPAF_RS01480)) or SPAF_RS02330 or (SPAF_RS10040 and unknown gene and SPAF_RS10045). MetaNetX MNXR3403.
- Maltose [extracellular space] + Phosphoenolpyruvate [cytosol] → Maltose 6-phosphate [cytosol] + Pyruvate [cytosol]. maltose transport via PEP:Pyr PTS, encoded by unknown gene and SPAF_RS08070 and SPAF_RS03850 and SPAF_RS08070. MetaNetX MNXR3404.
- D-Mannose [extracellular space] + Phosphoenolpyruvate [cytosol] → D-Mannose 6-phosphate [cytosol] + Pyruvate [cytosol]. D-mannose transport via PEP:Pyr PTS, encoded by SPAF_RS00950 or unknown genes and SPAF_RS03850 and unknown gene and SPAF_RS00955). MetaNetX MNXR3429.
- ATP [cytosol] + Water [cytosol] + D-Methionine [extracellular space] → D-Methionine [cytosol] + ADP [cytosol] + proton [cytosol] + hydrogenphosphate [cytosol]. D-methionine transport via ABC system, encoded by SPAF_RS08190 and unknown gene and (WP_014713888.1 or SPAF_RS08205). MetaNetX MNXR3489.
- ATP [cytosol] + Water [cytosol] + L-Methionine Sulfoxide [extracellular space] → L-Methionine Sulfoxide [cytosol] + ADP [cytosol] + proton [cytosol] + hydrogenphosphate [cytosol]. L-methionine S-oxide transport via ABC system, encoded by SPAF_RS08190 and unknown gene and (WP_014713888.1 or SPAF_RS08205). MetaNetX MNXR3496.
- L-methionine-R-sulfoxide [extracellular space] + ATP [cytosol] + Water [cytosol] → L-methionine-R-sulfoxide [cytosol] + ADP [cytosol] + proton [cytosol] + hydrogenphosphate [cytosol]. L-methionine R-oxide transport via ABC system, encoded by SPAF_RS08190 and (SPAF_RS08205 or WP_014713888.1) and unknown gene. MetaNetX MNXR27805.
- ATP [cytosol] + Water [cytosol] + L-methionine [extracellular space] → ADP [cytosol] + proton [cytosol] + L-methionine [cytosol] + hydrogenphosphate [cytosol]. L-methionine transport via ABC system, encoded by 1114965.3.1012_23.peg or 1114965.3.1503_23.peg or 1114965.3.1567_28.peg or 1114965.3.1568_27.peg or 1114965.3.1576_26.peg or 1114965.3.1579_24.peg or 1114965.3.1580_23.peg or 1114965.3.1582_25.peg. MetaNetX MNXR3503.
- D-Mannitol [extracellular space] + Phosphoenolpyruvate [cytosol] → D-Mannitol 1-phosphate [cytosol] + Pyruvate [cytosol]. mannitol transport via PEP:Pyr PTS, encoded by unknown genes and SPAF_RS03850 and unknown gene. MetaNetX MNXR38088.
- ATP [cytosol] + Water [cytosol] + Mn2+ [extracellular space] → Mn2+ [cytosol] + ADP [cytosol] + proton [cytosol] + hydrogenphosphate [cytosol]. manganese transport via ABC system (EC 3.6.3.35), encoded by unknown gene and SPAF_RS01900 and SPAF_RS01905 and SPAF_RS01910. MetaNetX MNXR19986.
- proton [extracellular space] + Mn2+ [extracellular space] → proton [cytosol] + Mn2+ [cytosol]. manganese transport in via proton symport, encoded by SPAF_RS07495. MetaNetX MNXR69476.
- ATP [cytosol] + Water [cytosol] + hydrogenphosphate [extracellular space] → ADP [cytosol] + proton [cytosol] + 2 hydrogenphosphate [cytosol]. phosphate transport via ABC system (EC 3.6.3.27), encoded by SPAF_RS04175 and SPAF_RS04170 and (SPAF_RS04185 or SPAF_RS04190) and SPAF_RS04180. MetaNetX MNXR4293.
- ATP [cytosol] + Water [cytosol] + L-proline [extracellular space] → ADP [cytosol] + proton [cytosol] + hydrogenphosphate [cytosol] + L-proline [cytosol]. L-proline transport via ABC system, encoded by SPAF_RS01995 or SPAF_RS02000. MetaNetX MNXR4453.
- ATP [cytosol] + Water [cytosol] + Putrescine [extracellular space] → ADP [cytosol] + proton [cytosol] + hydrogenphosphate [cytosol] + Putrescine [cytosol]. Putrescine-ABC transport (EC 3.6.3.31), encoded by SPAF_RS06485 and unknown genes and SPAF_RS06475 and SPAF_RS06480 and SPAF_RS06490 and unknown gene. MetaNetX MNXR29076.
- Phosphoenolpyruvate [cytosol] + Salicin [extracellular space] → Pyruvate [cytosol] + Salicin 6-phosphate [cytosol]. salicin transport via PEP:Pyr PTS, encoded by unknown genes and SPAF_RS03850. MetaNetX MNXR55898.
- proton [extracellular space] + L-serine [extracellular space] ⇌ proton [cytosol] + L-serine [cytosol]. L-serine reversible transport via proton symport, no gene assigned. MetaNetX MNXR104352.
- proton [extracellular space] + sulfate [extracellular space] ⇌ sulfate [cytosol] + proton [cytosol]. sulfate transport in via proton symport, no gene assigned. MetaNetX MNXR4870.
- ATP [cytosol] + Water [cytosol] + Spermidine [extracellular space] → Spermidine [cytosol] + ADP [cytosol] + proton [cytosol] + hydrogenphosphate [cytosol]. spermidine transport via ABC system (EC 3.6.3.31), encoded by SPAF_RS06480 and SPAF_RS06490 and SPAF_RS06485 and unknown genes and SPAF_RS06475 and unknown gene. MetaNetX MNXR29075.
- Phosphoenolpyruvate [cytosol] + Sucrose [extracellular space] → Pyruvate [cytosol] + Sucrose 6-phosphate [cytosol]. sucrose transport via PEP:Pyr PTS (EC 2.7.1.69), encoded by SPAF_RS08350 and unknown gene and SPAF_RS08350 and SPAF_RS03850. MetaNetX MNXR4963.
- ATP [cytosol] + Water [cytosol] + Thiamin [extracellular space] → Thiamin [cytosol] + ADP [cytosol] + proton [cytosol] + hydrogenphosphate [cytosol]. thiamine transport via ABC system, encoded by 1114965.3.1077_25.peg or 1114965.3.1979_25.peg or 1114965.3.1980_23.peg or 1114965.3.1981_24.peg. MetaNetX MNXR5051.
- Phosphoenolpyruvate [cytosol] + Trehalose [extracellular space] → alpha,alpha-Trehalose 6-phosphate [cytosol] + Pyruvate [cytosol]. trehalose transport via PEP:Pyr PTS (EC 2.7.1.69), encoded by unknown gene and SPAF_RS07810 and SPAF_RS07810 and SPAF_RS03850. MetaNetX MNXR5126.
- proton [extracellular space] + uracil [extracellular space] → proton [cytosol] + uracil [cytosol]. uracil transport in via proton symport, encoded by SPAF_RS00590.
- ATP [cytosol] + Water [cytosol] + L-valine [extracellular space] → ADP [cytosol] + proton [cytosol] + hydrogenphosphate [cytosol] + L-valine [cytosol]. L-valine transport via ABC system, encoded by 1114965.3.1481_24.peg or 1114965.3.1482_25.peg or 1114965.3.1483_26.peg or 1114965.3.1484_23.peg or 1114965.3.1485_22.peg. MetaNetX MNXR5322.
- proton [extracellular space] + L-valine [extracellular space] ⇌ proton [cytosol] + L-valine [cytosol]. L-valine reversible transport via proton symport, encoded by g.3629.peg.1328. MetaNetX MNXR5323.
- proton [extracellular space] + Xanthine [extracellular space] → proton [cytosol] + Xanthine [cytosol]. xanthine transport in via proton symport, encoded by 1114965.3.985.peg.
- Folate [extracellular space] + proton [extracellular space] ⇌ Folate [cytosol] + proton [cytosol]. Folate Transport via Proton Symport, no gene assigned. MetaNetX MNXR99612.
- Cu2+ [extracellular space] + ATP [cytosol] + Water [cytosol] → Cu2+ [cytosol] + ADP [cytosol] + proton [cytosol] + hydrogenphosphate [cytosol]. Copper transport via ABC system (EC 3.6.3.4), encoded by WP_014712895.1 or SPAF_RS08790. MetaNetX MNXR19990.
- ATP [cytosol] + Cu2+ [cytosol] + Water [cytosol] → ADP [cytosol] + Cu2+ [extracellular space] + proton [cytosol] + hydrogenphosphate [cytosol]. Copper export via ATPase (EC 3.6.3, 3.6.3.4), encoded by SPAF_RS08790 or WP_014712895.1. MetaNetX MNXR19990.
- ATP [cytosol] + Water [cytosol] + magnesium [extracellular space] → magnesium [cytosol] + ADP [cytosol] + proton [cytosol] + hydrogenphosphate [cytosol]. magnesium transport via ABC system (EC 3.6.3.2), no gene assigned. MetaNetX MNXR3513.
- magnesium [cytosol] ⇌ magnesium [extracellular space]. magnesium transport in/out via permease (no H+), encoded by WP_003005422.1 or WP_014713063.1 or SPAF_RS03665 or SPAF_RS08390. MetaNetX MNXR3516.
- Zinc [cytosol] + proton [extracellular space] + potassium [extracellular space] ⇌ proton [cytosol] + potassium [cytosol] + Zinc [extracellular space]. Zinc transport out via antiport, encoded by SPAF_RS08615. MetaNetX MNXR27629.
- ATP [cytosol] + Water [cytosol] + Zinc [extracellular space] → ADP [cytosol] + proton [cytosol] + hydrogenphosphate [cytosol] + Zinc [cytosol]. zinc transport via ABC system (EC 3.6.3.5), encoded by unknown gene and SPAF_RS01435 and (SPAF_RS01530 or SPAF_RS01430). MetaNetX MNXR5385.